A KEGG organism pathway
Organism: Arthrobacter sp. 24S4-2 (Prokaryotes > Bacteria > Actinomycetota > Arthrobacter)
Genes are placed on KEGG's reference pathway by orthology. The organism may not use every step.
Only part of this genome's gene assignments is listed here.

Genes
- alr (FCN77_02495): alanine racemase [K01775; EC 5.1.1.1]
- alr (FCN77_06485): alanine racemase [K01775; EC 5.1.1.1]
- alr (FCN77_18600): alanine racemase [K01775; EC 5.1.1.1]
- FCN77_18690: D-alanyl-D-alanine carboxypeptidase family protein [K07260; EC 3.4.17.14]

This pathway is Vancomycin resistance - Arthrobacter sp. 24S4-2.
KEGG pathway artz01502
Class: Human Diseases > Drug resistance: antimicrobial

Vancomycin (VCM) is a glycopeptide antibiotic agent that inhibits the synthesis of peptidolgycan in the production of bacterial cell walls. It is active in most Gram-positive bacteria and acts by binding to the D-Ala-D-Ala C-terminus of pentapeptide, thus blocking the addition of subunits to the peptidoglycan backbone. The resistance to VCM was first described among enterococci in the late 1980s in Europe. Subsequently, vancomycin-resistant enteococci (VRE) have been observed in many countries. The genes encoding resistance are carried on plasmids that can tranfer themselves from cell to cell and on tranponsons that can jump from plamids to the chromosome. Up to now, at least six resistance operon types are characterized, namely VanA, VanB, VanC, VanD, VanE and VanG. The VanA and VanB operons are detected on plasmids or in the chromosome, whereas the rest are found in the chromosome. In addition, Streptomyces, which is non-pathogenic, non-glycopeptide-producing actinomycete, also shows high-level resistance to VCM. In Streptomyces, novel genes (vanK and vanJ) are characterized with no counterparts found in the resistance clusters of pathogenic bacteria. The expression of vancomycin resistance pathway is induced by the VanS-VanR two component system, and D-Ala-D-Lac or D-Ala-D-Ser dipsipeptides are formed in place of D-Ala-D-Ala dipeptide. Thus, VCM cannot bind to pentadepsipeptide[D-Lac] or pentadepsipeptide[D-Ser]. The D-Ala-D-Lac variation shows high levels of resistance to VCM, especially in VanA type, wheras the D-Ala-D-Ser variation shows low levels of resistance. The modified pepidoglycan can interact with cross-linking enzymes (PBPs), thus cell wall is successfully formed.
